One subsystem of Gut microbiome atlas model msp_1528, a genome-scale metabolic model of Olsenella sp. An188 (metagenomic species pangenome msp_1528): 7 reactions.
The model file names no subsystems; reactions are grouped by the subsystem or pathway that their identifiers have in BiGG, VMH, KEGG or MetaCyc, so a group may be only a fragment of its pathway.

- NADPH + H+ + 5-10-Methylenetetrahydrofolate => NADP + 5-Methyltetrahydrofolate in the cytosol. 5-methyltetrahydrofolate:NADP+ oxidoreductase (EC 1.5.1.20, 1.7.99.5), no gene assigned.
- ATP + 5-Formyltetrahydrofolate => ADP + Phosphate + 5-10-Methenyltetrahydrofolate in the cytosol. 5-Formyltetrahydrofolate cyclo-ligase (ADP-forming) (EC 6.3.3.2), no gene assigned.
- H2O + 5-10-Methenyltetrahydrofolate + GAR => 2 H+ + Tetrahydrofolate + N-Formyl-GAR in the cytosol. rxn03005 (EC 2.1.2.2), no gene assigned.
- ATP + Formate + Tetrahydrofolate => ADP + Phosphate + 10-Formyltetrahydrofolate in the cytosol. Formate:tetrahydrofolate ligase (ADP-forming) (EC 3.5.4.9, 6.3.4.3), no gene assigned.
- 10-Formyltetrahydrofolate + L-Methionyl-tRNA => H+ + Tetrahydrofolate + N-Formylmethionyl-tRNA in the cytosol. 10-Formyltetrahydrofolate:L-methionyl-tRNA N-formyltransferase (EC 2.1.2.9), no gene assigned.
- 2 NAD + Tetrahydrofolate <=> 2 NADH + 2 H+ + Folate in the cytosol. 5,6,7,8-Tetrahydrofolate:NAD+ oxidoreductase (EC 1.5.1.3), no gene assigned.
- NADH + H+ + 5-10-Methylenetetrahydrofolate => NAD + 5-Methyltetrahydrofolate in the cytosol. 5-methyltetrahydrofolate:NAD+ oxidoreductase (EC 1.5.1.20), no gene assigned.

Subsystem: One carbon pool by folate